Transport, extracellular in Erysipelatoclostridium nov ERR2221185
Subsystem of AGORA2 Erysipelatoclostridium nov ERR2221185, a genome-scale metabolic model of Erysipelatoclostridium nov ERR2221185, version 2.01. It holds 99 reactions and 85 genes.

- Acetaldehyde [extracellular space] ⇌ Acetaldehyde [cytosol]. Acetaldehyde Reversible Transport, no gene assigned. MetaNetX MNXR95212.
- N-acetyl-D-glucosamine [extracellular space] + Phosphoenolpyruvate [cytosol] → N-acetyl-D-glucosamine 6-phosphate(2-) [cytosol] + Pyruvate [cytosol]. N-Acetyl-D-glucosamine transport via PEP:Pyr PTS (EC 2.7.1.69), encoded by ERR2221185.contigs.RAST.CDS.1307 and (ERR2221185.contigs.RAST.CDS.166 or ERR2221185.contigs.RAST.CDS.139) and unknown gene and (ERR2221185.contigs.RAST.CDS.139 or ERR2221185.contigs.RAST.CDS.166). MetaNetX MNXR81468.
- L-alanyl-L-aspartate [extracellular space] + ATP [cytosol] + H2O [cytosol] → ADP [cytosol] + L-alanyl-L-aspartate [cytosol] + H+ [cytosol] + phosphate [cytosol]. L-alanyl-L-aspartate transport via ABC system, encoded by ERR2221185.contigs.RAST.CDS.2125 or ERR2221185.contigs.RAST.CDS.2123 or ERR2221185.contigs.RAST.CDS.2124 or ERR2221185.contigs.RAST.CDS.2126. MetaNetX MNXR66728.
- L-alanyl-L-glutamine [extracellular space] + ATP [cytosol] + H2O [cytosol] → ADP [cytosol] + L-alanyl-L-glutamine [cytosol] + H+ [cytosol] + phosphate [cytosol]. L-alanyl-L-glutamine transport via ABC system, encoded by ERR2221185.contigs.RAST.CDS.2125 or ERR2221185.contigs.RAST.CDS.2123 or ERR2221185.contigs.RAST.CDS.2124 or ERR2221185.contigs.RAST.CDS.2126. MetaNetX MNXR66733.
- L-alanyl-L-glutamate [extracellular space] + ATP [cytosol] + H2O [cytosol] → ADP [cytosol] + L-alanyl-L-glutamate [cytosol] + H+ [cytosol] + phosphate [cytosol]. L-alanyl-L-glutamate transport via ABC system, encoded by ERR2221185.contigs.RAST.CDS.2125 or ERR2221185.contigs.RAST.CDS.2123 or ERR2221185.contigs.RAST.CDS.2124 or ERR2221185.contigs.RAST.CDS.2126. MetaNetX MNXR27782.
- L-alanylglycine [extracellular space] + ATP [cytosol] + H2O [cytosol] → ADP [cytosol] + L-alanylglycine [cytosol] + H+ [cytosol] + phosphate [cytosol]. L-alanylglycine transport via ABC system, encoded by ERR2221185.contigs.RAST.CDS.2125 or ERR2221185.contigs.RAST.CDS.2123 or ERR2221185.contigs.RAST.CDS.2124 or ERR2221185.contigs.RAST.CDS.2126. MetaNetX MNXR66734.
- L-alanyl-L-histidine [extracellular space] + ATP [cytosol] + H2O [cytosol] → ADP [cytosol] + L-alanyl-L-histidine [cytosol] + H+ [cytosol] + phosphate [cytosol]. L-alanyl-L-histidine transport via ABC system, encoded by ERR2221185.contigs.RAST.CDS.2125 or ERR2221185.contigs.RAST.CDS.2123 or ERR2221185.contigs.RAST.CDS.2124 or ERR2221185.contigs.RAST.CDS.2126. MetaNetX MNXR66735.
- L-alanyl-L-leucine [extracellular space] + ATP [cytosol] + H2O [cytosol] → ADP [cytosol] + L-alanyl-L-leucine [cytosol] + H+ [cytosol] + phosphate [cytosol]. L-alanyl-L-leucine transport via ABC system, encoded by ERR2221185.contigs.RAST.CDS.2125 or ERR2221185.contigs.RAST.CDS.2123 or ERR2221185.contigs.RAST.CDS.2124 or ERR2221185.contigs.RAST.CDS.2126. MetaNetX MNXR66736.
- L-alanyl-L-threonine [extracellular space] + ATP [cytosol] + H2O [cytosol] → ADP [cytosol] + L-alanyl-L-threonine [cytosol] + H+ [cytosol] + phosphate [cytosol]. L-alanyl-L-threonine transport via ABC system, encoded by ERR2221185.contigs.RAST.CDS.2125 or ERR2221185.contigs.RAST.CDS.2123 or ERR2221185.contigs.RAST.CDS.2124 or ERR2221185.contigs.RAST.CDS.2126. MetaNetX MNXR79909.
- L-alanine [extracellular space] + H+ [extracellular space] ⇌ L-alanine [cytosol] + H+ [cytosol]. L-Alanine Reversible Transport via Proton Symport, no gene assigned. MetaNetX MNXR95704.
- Arbutin [extracellular space] + Phosphoenolpyruvate [cytosol] → Arbutin 6-phosphate [cytosol] + Pyruvate [cytosol]. arbutin transport via PEP:Pyr PTS, encoded by ERR2221185.contigs.RAST.CDS.1307 and unknown gene and (ERR2221185.contigs.RAST.CDS.138 or ERR2221185.contigs.RAST.CDS.2606) and (ERR2221185.contigs.RAST.CDS.2606 or ERR2221185.contigs.RAST.CDS.138) and (ERR2221185.contigs.RAST.CDS.2606 or ERR2221185.contigs.RAST.CDS.138). MetaNetX MNXR27756.
- ATP [cytosol] + Biotin [extracellular space] + H2O [cytosol] → ADP [cytosol] + Biotin [cytosol] + H+ [cytosol] + phosphate [cytosol]. Biotin transport via ABC system, encoded by ERR2221185.contigs.RAST.CDS.882 or ERR2221185.contigs.RAST.CDS.1216. MetaNetX MNXR27598.
- calcium(2+) [extracellular space] + H+ [cytosol] → calcium(2+) [cytosol] + H+ [extracellular space]. Calcium transport via proton antiport, irreversible, no gene assigned. MetaNetX MNXR1036.
- ATP [cytosol] + Cadmium [cytosol] + H2O [cytosol] → ADP [cytosol] + Cadmium [extracellular space] + H+ [cytosol] + phosphate [cytosol]. cadmium transport out via ABC system (EC 3.6.3.3, 3.6.3.46), encoded by ERR2221185.contigs.RAST.CDS.123 or ERR2221185.contigs.RAST.CDS.2429 or ERR2221185.contigs.RAST.CDS.147 or ERR2221185.contigs.RAST.CDS.331 or ERR2221185.contigs.RAST.CDS.330 or ERR2221185.contigs.RAST.CDS.146 or ERR2221185.contigs.RAST.CDS.335. MetaNetX MNXR19981.
- cellobiose [extracellular space] + Phosphoenolpyruvate [cytosol] → 6-Phospho-beta-D-glucosyl-(1,4)-D-glucose [cytosol] + Pyruvate [cytosol]. cellobiose transport via PEPPyr PTS, encoded by (unknown gene and ERR2221185.contigs.RAST.CDS.1571) or (ERR2221185.contigs.RAST.CDS.1922 or ERR2221185.contigs.RAST.CDS.1923 or ERR2221185.contigs.RAST.CDS.1384). MetaNetX MNXR66727.
- ATP [cytosol] + L-cysteinylglycine [extracellular space] + H2O [cytosol] → ADP [cytosol] + L-cysteinylglycine [cytosol] + H+ [cytosol] + phosphate [cytosol]. L-cysteinylglycine transport via ABC system, encoded by ERR2221185.contigs.RAST.CDS.2125 or ERR2221185.contigs.RAST.CDS.2123 or ERR2221185.contigs.RAST.CDS.2124 or ERR2221185.contigs.RAST.CDS.2126. MetaNetX MNXR1130.
- CO2 [extracellular space] ⇌ CO2 [cytosol]. CO2 Transporter via Diffusion, no gene assigned. MetaNetX MNXR96810.
- Co2+ [cytosol] ⇌ Co2+ [extracellular space]. cobalt transport in/out via permease (no H+), no gene assigned. MetaNetX MNXR82021.
- chromate [cytosol] + H+ [extracellular space] ⇌ chromate [extracellular space] + H+ [cytosol]. chromate transport out via proton antiport, encoded by ERR2221185.contigs.RAST.CDS.163 or ERR2221185.contigs.RAST.CDS.164. MetaNetX MNXR79905.
- meso-2,6-Diaminoheptanedioate [extracellular space] + ATP [cytosol] + H2O [cytosol] → meso-2,6-Diaminoheptanedioate [cytosol] + ADP [cytosol] + H+ [cytosol] + phosphate [cytosol]. M-diaminopimelic acid ABC transport, no gene assigned. MetaNetX MNXR1433.
- laurate [extracellular space] ⇌ laurate [cytosol]. Fatty acid (dodecanoate) transport via facilitated irreversible diffusion, no gene assigned. MetaNetX MNXR1481.
- H+ [extracellular space] + D-lactate [extracellular space] ⇌ H+ [cytosol] + D-lactate [cytosol]. D-Lactate Transport via Proton Symport, no gene assigned. MetaNetX MNXR97838.
- Ethanol [extracellular space] + H+ [extracellular space] ⇌ Ethanol [cytosol] + H+ [cytosol]. ethanol reversible transport via proton symport, no gene assigned.
- ATP [cytosol] + Fe2+ [extracellular space] + H2O [cytosol] → ADP [cytosol] + Fe2+ [cytosol] + H+ [cytosol] + phosphate [cytosol]. iron (II) transport via ABC system, encoded by ERR2221185.contigs.RAST.CDS.1088 or ERR2221185.contigs.RAST.CDS.2446 or ERR2221185.contigs.RAST.CDS.272. MetaNetX MNXR2211.
- ATP [cytosol] + Fe3+ [extracellular space] + H2O [cytosol] → ADP [cytosol] + Fe3+ [cytosol] + H+ [cytosol] + phosphate [cytosol]. iron (III) transport via ABC system (EC 3.6.3.30), no gene assigned. MetaNetX MNXR2227.
- Folate [extracellular space] + H+ [extracellular space] ⇌ Folate [cytosol] + H+ [cytosol]. Folate Transport via Proton Symport, no gene assigned. MetaNetX MNXR99612.
- Formate [extracellular space] + H+ [extracellular space] ⇌ Formate [cytosol] + H+ [cytosol]. formate transport in via proton symport, encoded by ERR2221185.contigs.RAST.CDS.1122. MetaNetX MNXR2278.
- D-Fructose [extracellular space] + Phosphoenolpyruvate [cytosol] → D-Fructose 1-phosphate [cytosol] + Pyruvate [cytosol]. D-fructose transport via PEP:Pyr PTS, encoded by (ERR2221185.contigs.RAST.CDS.449 or ERR2221185.contigs.RAST.CDS.493 or ERR2221185.contigs.RAST.CDS.1330 or ERR2221185.contigs.RAST.CDS.2141 or ERR2221185.contigs.RAST.CDS.1331) and ERR2221185.contigs.RAST.CDS.1307 and (ERR2221185.contigs.RAST.CDS.493 or ERR2221185.contigs.RAST.CDS.1330 or ERR2221185.contigs.RAST.CDS.449 or ERR2221185.contigs.RAST.CDS.2141) and (ERR2221185.contigs.RAST.CDS.449 or ERR2221185.contigs.RAST.CDS.1330 or ERR2221185.contigs.RAST.CDS.493 or ERR2221185.contigs.RAST.CDS.2141) and unknown gene. MetaNetX MNXR82881.
- galactitol [extracellular space] + Phosphoenolpyruvate [cytosol] → Galactitol 1-phosphate [cytosol] + Pyruvate [cytosol]. Galactitol transport via PEP:Pyr PTS, encoded by unknown genes and ERR2221185.contigs.RAST.CDS.1307. MetaNetX MNXR2532.
- ATP [cytosol] + D-Galactose [extracellular space] + H2O [cytosol] → ADP [cytosol] + D-Galactose [cytosol] + H+ [cytosol] + phosphate [cytosol]. D-galactose transport via ABC system (EC 3.6.3.17), encoded by ERR2221185.contigs.RAST.CDS.1047 and ERR2221185.contigs.RAST.CDS.1049 and ERR2221185.contigs.RAST.CDS.1048. MetaNetX MNXR50923.
- D-Glucosamine [extracellular space] + Phosphoenolpyruvate [cytosol] → D-Glucosamine 6-phosphate [cytosol] + Pyruvate [cytosol]. D-glucosamine transport via PEP:Pyr PTS, encoded by ERR2221185.contigs.RAST.CDS.1307 and unknown gene. MetaNetX MNXR2545.
- D-glucose [extracellular space] + Phosphoenolpyruvate [cytosol] → D-Glucose 6-phosphate [cytosol] + Pyruvate [cytosol]. D-glucose transport via PEP:Pyr PTS, encoded by (ERR2221185.contigs.RAST.CDS.1307 and unknown genes or (ERR2221185.contigs.RAST.CDS.1339 and ERR2221185.contigs.RAST.CDS.1339). MetaNetX MNXR93928.
- ATP [cytosol] + L-glutamine [extracellular space] + H2O [cytosol] → ADP [cytosol] + L-glutamine [cytosol] + H+ [cytosol] + phosphate [cytosol]. L-glutamine transport via ABC system (EC 3.6.3.21), encoded by unknown gene and ERR2221185.contigs.RAST.CDS.962 and unknown gene. MetaNetX MNXR2704.
- L-glutamate [extracellular space] + H+ [extracellular space] ⇌ L-glutamate [cytosol] + H+ [cytosol]. L-glutamate transport via proton symport, reversible, encoded by ERR2221185.contigs.RAST.CDS.2302. MetaNetX MNXR31615.
- L-glutamate [extracellular space] + Sodium [extracellular space] ⇌ L-glutamate [cytosol] + Sodium [cytosol]. Na+/glutamate symport (reversible), encoded by ERR2221185.contigs.RAST.CDS.2302. MetaNetX MNXR31616.
- ATP [cytosol] + Glycyl-L-asparagine [extracellular space] + H2O [cytosol] → ADP [cytosol] + Glycyl-L-asparagine [cytosol] + H+ [cytosol] + phosphate [cytosol]. Glycyl-L-asparagine transport via ABC system, encoded by ERR2221185.contigs.RAST.CDS.2125 or ERR2221185.contigs.RAST.CDS.2123 or ERR2221185.contigs.RAST.CDS.2124 or ERR2221185.contigs.RAST.CDS.2126. MetaNetX MNXR66738.
- ATP [cytosol] + Glycyl-L-aspartate [extracellular space] + H2O [cytosol] → ADP [cytosol] + Glycyl-L-aspartate [cytosol] + H+ [cytosol] + phosphate [cytosol]. Glycyl-L-aspartate transport via ABC system, encoded by ERR2221185.contigs.RAST.CDS.2125 or ERR2221185.contigs.RAST.CDS.2123 or ERR2221185.contigs.RAST.CDS.2124 or ERR2221185.contigs.RAST.CDS.2126. MetaNetX MNXR66732.
- ATP [cytosol] + Gly-Cys [extracellular space] + H2O [cytosol] → ADP [cytosol] + Gly-Cys [cytosol] + H+ [cytosol] + phosphate [cytosol]. Gly-Cys ABC transporter, encoded by ERR2221185.contigs.RAST.CDS.2125 or ERR2221185.contigs.RAST.CDS.2123 or ERR2221185.contigs.RAST.CDS.2124 or ERR2221185.contigs.RAST.CDS.2126. MetaNetX MNXR29608.
- ATP [cytosol] + Glycyl-L-glutamine [extracellular space] + H2O [cytosol] → ADP [cytosol] + Glycyl-L-glutamine [cytosol] + H+ [cytosol] + phosphate [cytosol]. Glycyl-L-glutamine transport via ABC system, encoded by ERR2221185.contigs.RAST.CDS.2125 or ERR2221185.contigs.RAST.CDS.2123 or ERR2221185.contigs.RAST.CDS.2124 or ERR2221185.contigs.RAST.CDS.2126. MetaNetX MNXR66739.
- ATP [cytosol] + Glycyl-L-glutamate [extracellular space] + H2O [cytosol] → ADP [cytosol] + Glycyl-L-glutamate [cytosol] + H+ [cytosol] + phosphate [cytosol]. Glycyl-L-glutamate transport via ABC system, encoded by ERR2221185.contigs.RAST.CDS.2125 or ERR2221185.contigs.RAST.CDS.2123 or ERR2221185.contigs.RAST.CDS.2124 or ERR2221185.contigs.RAST.CDS.2126. MetaNetX MNXR66729.
- Glycylleucine [extracellular space] + H+ [extracellular space] → Glycylleucine [cytosol] + H+ [cytosol]. Transport of Glycylleucine by the Apical Pept1 Amino Acid Transporters, encoded by ERR2221185.contigs.RAST.CDS.2125 or ERR2221185.contigs.RAST.CDS.2123 or ERR2221185.contigs.RAST.CDS.2124 or ERR2221185.contigs.RAST.CDS.2126. MetaNetX MNXR100350.
- ATP [cytosol] + Glycyl-L-methionine [extracellular space] + H2O [cytosol] → ADP [cytosol] + Glycyl-L-methionine [cytosol] + H+ [cytosol] + phosphate [cytosol]. Glycyl-L-methionine transport via ABC system, encoded by ERR2221185.contigs.RAST.CDS.2125 or ERR2221185.contigs.RAST.CDS.2123 or ERR2221185.contigs.RAST.CDS.2124 or ERR2221185.contigs.RAST.CDS.2126. MetaNetX MNXR66730.
- ATP [cytosol] + Glycylphenylalanine [extracellular space] + H2O [cytosol] → ADP [cytosol] + Glycylphenylalanine [cytosol] + H+ [cytosol] + phosphate [cytosol]. Glycyl-L-phenylalanine transport via ABC system, encoded by ERR2221185.contigs.RAST.CDS.2125 or ERR2221185.contigs.RAST.CDS.2123 or ERR2221185.contigs.RAST.CDS.2124 or ERR2221185.contigs.RAST.CDS.2126. MetaNetX MNXR29610.
- ATP [cytosol] + Glycylproline [extracellular space] + H2O [cytosol] → ADP [cytosol] + Glycylproline [cytosol] + H+ [cytosol] + phosphate [cytosol]. Glycyl-L-proline transport via ABC system, encoded by ERR2221185.contigs.RAST.CDS.2125 or ERR2221185.contigs.RAST.CDS.2123 or ERR2221185.contigs.RAST.CDS.2124 or ERR2221185.contigs.RAST.CDS.2126. MetaNetX MNXR27780.
- ATP [cytosol] + Glycyl-L-tyrosine [extracellular space] + H2O [cytosol] → ADP [cytosol] + Glycyl-L-tyrosine [cytosol] + H+ [cytosol] + phosphate [cytosol]. Glycyl-L-tyrosine transport via ABC system, encoded by ERR2221185.contigs.RAST.CDS.2125 or ERR2221185.contigs.RAST.CDS.2123 or ERR2221185.contigs.RAST.CDS.2124 or ERR2221185.contigs.RAST.CDS.2126. MetaNetX MNXR29611.
- H2O [extracellular space] ⇌ H2O [cytosol]. H2O Transport via Diffusion, no gene assigned. MetaNetX MNXR98641.
- ATP [cytosol] + H2O [cytosol] + Protoheme [extracellular space] → ADP [cytosol] + H+ [cytosol] + Protoheme [cytosol] + phosphate [cytosol]. Heme transport via ABC system (EC 3.6.3.41), no gene assigned. MetaNetX MNXR76153.
- ATP [cytosol] + H2O [cytosol] + Hg2+ [cytosol] → ADP [cytosol] + H+ [cytosol] + Hg2+ [extracellular space] + phosphate [cytosol]. Mercury (Hg+2) ABC transporter, encoded by ERR2221185.contigs.RAST.CDS.335 or ERR2221185.contigs.RAST.CDS.146 or ERR2221185.contigs.RAST.CDS.331 or ERR2221185.contigs.RAST.CDS.330 or ERR2221185.contigs.RAST.CDS.147 or ERR2221185.contigs.RAST.CDS.123 or ERR2221185.contigs.RAST.CDS.2429. MetaNetX MNXR2956.
- Hypoxanthine [extracellular space] ⇌ Hypoxanthine [cytosol]. Hypoxanthine Transport, encoded by ERR2221185.contigs.RAST.CDS.1163. MetaNetX MNXR100749.
- H+ [extracellular space] + L-isoleucine [extracellular space] ⇌ H+ [cytosol] + L-isoleucine [cytosol]. L-isoleucine reversible transport via proton symport, encoded by ERR2221185.contigs.RAST.CDS.1935. MetaNetX MNXR3095.
- H+ [extracellular space] + L-leucine [extracellular space] ⇌ H+ [cytosol] + L-leucine [cytosol]. L-leucine reversible transport via proton symport, encoded by ERR2221185.contigs.RAST.CDS.1935. MetaNetX MNXR3223.
- Maltose [extracellular space] + Phosphoenolpyruvate [cytosol] → Maltose 6-phosphate [cytosol] + Pyruvate [cytosol]. maltose transport via PEP:Pyr PTS, encoded by ERR2221185.contigs.RAST.CDS.1339 and unknown gene and ERR2221185.contigs.RAST.CDS.1307 and ERR2221185.contigs.RAST.CDS.1339. MetaNetX MNXR3404.
- ATP [cytosol] + H2O [cytosol] + mannotriose (beta-1,4) [extracellular space] → ADP [cytosol] + H+ [cytosol] + mannotriose (beta-1,4) [cytosol] + phosphate [cytosol]. mannotriose transport via ABC transporter, no gene assigned.
- D-Mannose [extracellular space] + Phosphoenolpyruvate [cytosol] → D-Mannose 6-phosphate [cytosol] + Pyruvate [cytosol]. D-mannose transport via PEP:Pyr PTS, encoded by (ERR2221185.contigs.RAST.CDS.2542 or ERR2221185.contigs.RAST.CDS.1335 or ERR2221185.contigs.RAST.CDS.2514 or ERR2221185.contigs.RAST.CDS.2878) or ((ERR2221185.contigs.RAST.CDS.2515 or ERR2221185.contigs.RAST.CDS.1336) and unknown gene and ERR2221185.contigs.RAST.CDS.1307 and (ERR2221185.contigs.RAST.CDS.2541 or ERR2221185.contigs.RAST.CDS.1337) and ERR2221185.contigs.RAST.CDS.1337). MetaNetX MNXR3429.
- H+ [extracellular space] + Melibiose [extracellular space] ⇌ H+ [cytosol] + Melibiose [cytosol]. Melibiose transport in via symport, reversible, encoded by ERR2221185.contigs.RAST.CDS.1429. MetaNetX MNXR3479.
- ATP [cytosol] + H2O [cytosol] + L-methionyl-L-alanine [extracellular space] → ADP [cytosol] + H+ [cytosol] + L-methionyl-L-alanine [cytosol] + phosphate [cytosol]. L-methionyl-L-alanine transport via ABC system, encoded by ERR2221185.contigs.RAST.CDS.2125 or ERR2221185.contigs.RAST.CDS.2123 or ERR2221185.contigs.RAST.CDS.2124 or ERR2221185.contigs.RAST.CDS.2126. MetaNetX MNXR79907.
- ATP [cytosol] + H2O [cytosol] + D-Methionine [extracellular space] → ADP [cytosol] + H+ [cytosol] + D-Methionine [cytosol] + phosphate [cytosol]. D-methionine transport via ABC system, encoded by (ERR2221185.contigs.RAST.CDS.71 or ERR2221185.contigs.RAST.CDS.2042) and (ERR2221185.contigs.RAST.CDS.70 or ERR2221185.contigs.RAST.CDS.2043) and unknown gene. MetaNetX MNXR3489.
- ATP [cytosol] + H2O [cytosol] + L-Methionine Sulfoxide [extracellular space] → ADP [cytosol] + H+ [cytosol] + L-Methionine Sulfoxide [cytosol] + phosphate [cytosol]. L-methionine S-oxide transport via ABC system, encoded by (ERR2221185.contigs.RAST.CDS.70 or ERR2221185.contigs.RAST.CDS.2043) and (ERR2221185.contigs.RAST.CDS.2042 or ERR2221185.contigs.RAST.CDS.71) and unknown gene. MetaNetX MNXR3496.
- ATP [cytosol] + H2O [cytosol] + L-methionine-R-sulfoxide [extracellular space] → ADP [cytosol] + H+ [cytosol] + L-methionine-R-sulfoxide [cytosol] + phosphate [cytosol]. L-methionine R-oxide transport via ABC system, encoded by (ERR2221185.contigs.RAST.CDS.70 or ERR2221185.contigs.RAST.CDS.2043) and (ERR2221185.contigs.RAST.CDS.2042 or ERR2221185.contigs.RAST.CDS.71) and unknown gene. MetaNetX MNXR27805.
- ATP [cytosol] + H2O [cytosol] + L-methionine [extracellular space] → ADP [cytosol] + H+ [cytosol] + L-methionine [cytosol] + phosphate [cytosol]. L-methionine transport via ABC system, encoded by (ERR2221185.contigs.RAST.CDS.2043 or ERR2221185.contigs.RAST.CDS.70) and (ERR2221185.contigs.RAST.CDS.71 or ERR2221185.contigs.RAST.CDS.2042) and unknown gene. MetaNetX MNXR3503.
- ATP [cytosol] + H2O [cytosol] + magnesium [extracellular space] → ADP [cytosol] + H+ [cytosol] + magnesium [cytosol] + phosphate [cytosol]. magnesium transport via ABC system (EC 3.6.3.2), no gene assigned. MetaNetX MNXR3513.
- Menaquinone 7 [extracellular space] → Menaquinone 7 [cytosol]. Menaquinone secretion (menaquinone 7), no gene assigned. MetaNetX MNXR80882.
- D-Mannitol [extracellular space] + Phosphoenolpyruvate [cytosol] → D-Mannitol 1-phosphate [cytosol] + Pyruvate [cytosol]. mannitol transport via PEP:Pyr PTS, encoded by unknown genes and ERR2221185.contigs.RAST.CDS.1307 and unknown genes. MetaNetX MNXR38088.
- H+ [extracellular space] + Mn2+ [extracellular space] → H+ [cytosol] + Mn2+ [cytosol]. manganese transport in via proton symport, no gene assigned. MetaNetX MNXR69476.
- Ammonium [extracellular space] ⇌ Ammonium [cytosol]. Transport of Ammonium ion (EC 3.2.1.18), no gene assigned. MetaNetX MNXR82602.
- O2 [extracellular space] → O2 [cytosol]. O2 transport in via diffusion, no gene assigned.
- H+ [extracellular space] + octadecanoate (n-C18:0) [extracellular space] → H+ [cytosol] + octadecanoate (n-C18:0) [cytosol]. Octadecanoate transport via proton symport, no gene assigned. MetaNetX MNXR3943.
- ATP [cytosol] + H2O [cytosol] + Lead [cytosol] → ADP [cytosol] + H+ [cytosol] + Lead [extracellular space] + phosphate [cytosol]. Lead (Pb+2) ABC transporter, encoded by ERR2221185.contigs.RAST.CDS.335 or ERR2221185.contigs.RAST.CDS.146 or ERR2221185.contigs.RAST.CDS.330 or ERR2221185.contigs.RAST.CDS.331 or ERR2221185.contigs.RAST.CDS.2429 or ERR2221185.contigs.RAST.CDS.123 or ERR2221185.contigs.RAST.CDS.147. MetaNetX MNXR94339.
- H+ [extracellular space] + L-phenylalanine [extracellular space] ⇌ H+ [cytosol] + L-phenylalanine [cytosol]. L-phenylalanine reversible transport via proton symport, no gene assigned. MetaNetX MNXR29122.
- ATP [cytosol] + H2O [cytosol] + phosphate [extracellular space] → ADP [cytosol] + H+ [cytosol] + 2 phosphate [cytosol]. phosphate transport via ABC system (EC 3.6.3.27), encoded by ERR2221185.contigs.RAST.CDS.2896 and ERR2221185.contigs.RAST.CDS.2899 and ERR2221185.contigs.RAST.CDS.2898 and ERR2221185.contigs.RAST.CDS.2897. MetaNetX MNXR4293.
- 3 Sodium [extracellular space] + phosphate [extracellular space] → 3 Sodium [cytosol] + phosphate [cytosol]. PIt7ir, encoded by ERR2221185.contigs.RAST.CDS.2531 or ERR2221185.contigs.RAST.CDS.126 or ERR2221185.contigs.RAST.CDS.2038.
- ATP [cytosol] + H2O [cytosol] + (R)-Pantothenate [extracellular space] → ADP [cytosol] + H+ [cytosol] + phosphate [cytosol] + (R)-Pantothenate [cytosol]. Pantothenate transport via ECF transporter, no gene assigned.
- ATP [cytosol] + H2O [cytosol] + Putrescine [extracellular space] → ADP [cytosol] + H+ [cytosol] + phosphate [cytosol] + Putrescine [cytosol]. Putrescine-ABC transport (EC 3.6.3.31), encoded by unknown genes and ERR2221185.contigs.RAST.CDS.1517 and ERR2221185.contigs.RAST.CDS.1516 and unknown gene and ERR2221185.contigs.RAST.CDS.1515 and unknown gene. MetaNetX MNXR29076.
- ATP [cytosol] + H2O [cytosol] + Ubiquinone-8 [extracellular space] → ADP [cytosol] + H+ [cytosol] + phosphate [cytosol] + Ubiquinone-8 [cytosol]. Ubiquinone-8 uptake via ABC transporter, no gene assigned.
- H+ [extracellular space] + Riboflavin [extracellular space] ⇌ H+ [cytosol] + Riboflavin [cytosol]. riboflavin transport in via proton symport reversible, encoded by ERR2221185.contigs.RAST.CDS.1675 or ERR2221185.contigs.RAST.CDS.623. MetaNetX MNXR4624.
- Phosphoenolpyruvate [cytosol] + Salicin [extracellular space] → Pyruvate [cytosol] + Salicin 6-phosphate [cytosol]. salicin transport via PEP:Pyr PTS, encoded by (ERR2221185.contigs.RAST.CDS.138 or ERR2221185.contigs.RAST.CDS.2606) and (ERR2221185.contigs.RAST.CDS.2606 or ERR2221185.contigs.RAST.CDS.138) and unknown gene and (ERR2221185.contigs.RAST.CDS.138 or ERR2221185.contigs.RAST.CDS.2606) and ERR2221185.contigs.RAST.CDS.1307. MetaNetX MNXR55898.
- Phosphoenolpyruvate [cytosol] + D-glucitol [extracellular space] → Pyruvate [cytosol] + D-Sorbitol 6-phosphate [cytosol]. D sorbitol transport via PEPPyr PTS, encoded by ERR2221185.contigs.RAST.CDS.1307 and unknown genes. MetaNetX MNXR4785.
- H+ [extracellular space] + L-serine [extracellular space] ⇌ H+ [cytosol] + L-serine [cytosol]. L-serine reversible transport via proton symport, no gene assigned. MetaNetX MNXR104352.
- ATP [cytosol] + H2O [cytosol] + Siroheme [extracellular space] → ADP [cytosol] + H+ [cytosol] + phosphate [cytosol] + Siroheme [cytosol]. Siroheme transport via ABC system, no gene assigned.
- H+ [extracellular space] + sulfate [extracellular space] ⇌ H+ [cytosol] + sulfate [cytosol]. sulfate transport in via proton symport, no gene assigned. MetaNetX MNXR4870.
- ATP [cytosol] + H2O [cytosol] + Spermidine [extracellular space] → ADP [cytosol] + H+ [cytosol] + phosphate [cytosol] + Spermidine [cytosol]. spermidine transport via ABC system (EC 3.6.3.31), encoded by unknown gene and ERR2221185.contigs.RAST.CDS.1515 and ERR2221185.contigs.RAST.CDS.1517 and unknown genes and ERR2221185.contigs.RAST.CDS.1516 and unknown gene. MetaNetX MNXR29075.
- ATP [cytosol] + H2O [cytosol] + Stachyose [extracellular space] → ADP [cytosol] + H+ [cytosol] + phosphate [cytosol] + Stachyose [cytosol]. stachyose transport via ABC system (import), no gene assigned.
- H+ [extracellular space] + Succinate [extracellular space] ⇌ H+ [cytosol] + Succinate [cytosol]. succinate transport via proton symport, no gene assigned. MetaNetX MNXR4949.
- Phosphoenolpyruvate [cytosol] + Sucrose [extracellular space] → Pyruvate [cytosol] + Sucrose 6-phosphate [cytosol]. sucrose transport via PEP:Pyr PTS (EC 2.7.1.69), encoded by ERR2221185.contigs.RAST.CDS.1307 and ERR2221185.contigs.RAST.CDS.1722 and ERR2221185.contigs.RAST.CDS.1722 and unknown gene. MetaNetX MNXR4963.
- ATP [cytosol] + H2O [cytosol] + Thiamin [extracellular space] → ADP [cytosol] + H+ [cytosol] + phosphate [cytosol] + Thiamin [cytosol]. thiamine transport via ABC system, no gene assigned. MetaNetX MNXR5051.
- Phosphoenolpyruvate [cytosol] + Trehalose [extracellular space] → Pyruvate [cytosol] + alpha,alpha-Trehalose 6-phosphate [cytosol]. trehalose transport via PEP:Pyr PTS (EC 2.7.1.69), encoded by unknown genes and ERR2221185.contigs.RAST.CDS.1307 and unknown gene. MetaNetX MNXR5126.
- H+ [extracellular space] + tetradecanoate (n-C14:0) [extracellular space] → H+ [cytosol] + tetradecanoate (n-C14:0) [cytosol]. Tetradecanoate transport via proton symport, no gene assigned. MetaNetX MNXR5159.
- H+ [extracellular space] + L-tyrosine [extracellular space] ⇌ H+ [cytosol] + L-tyrosine [cytosol]. L-tyrosine reversible transport via proton symport, no gene assigned. MetaNetX MNXR5180.
- H+ [extracellular space] + uracil [extracellular space] → H+ [cytosol] + uracil [cytosol]. uracil transport in via proton symport, encoded by ERR2221185.contigs.RAST.CDS.2089.
- H+ [extracellular space] + L-valine [extracellular space] ⇌ H+ [cytosol] + L-valine [cytosol]. L-valine reversible transport via proton symport, encoded by ERR2221185.contigs.RAST.CDS.1935. MetaNetX MNXR5323.
- H+ [extracellular space] + Xanthine [extracellular space] → H+ [cytosol] + Xanthine [cytosol]. xanthine transport in via proton symport, encoded by ERR2221185.contigs.RAST.CDS.813.
- L-arginine [extracellular space] + Ornithine [cytosol] ⇌ L-arginine [cytosol] + Ornithine [extracellular space]. Y+Lat2 Utilized Transport, encoded by ERR2221185.contigs.RAST.CDS.1858 or ERR2221185.contigs.RAST.CDS.2569 or ERR2221185.contigs.RAST.CDS.1552 or ERR2221185.contigs.RAST.CDS.1826 or ERR2221185.contigs.RAST.CDS.1825. MetaNetX MNXR30738.
- Chloride [extracellular space] ⇌ Chloride [cytosol]. Major Facilitator(MFS) TCDB:2.A.1.14.6, encoded by ERR2221185.contigs.RAST.CDS.2713. MetaNetX MNXR1218.
- ATP [cytosol] + Cu2+ [extracellular space] + H2O [cytosol] → ADP [cytosol] + Cu2+ [cytosol] + H+ [cytosol] + phosphate [cytosol]. Copper transport via ABC system (EC 3.6.3.4), encoded by ERR2221185.contigs.RAST.CDS.2429 or ERR2221185.contigs.RAST.CDS.123 or ERR2221185.contigs.RAST.CDS.147 or ERR2221185.contigs.RAST.CDS.330 or ERR2221185.contigs.RAST.CDS.331 or ERR2221185.contigs.RAST.CDS.146 or ERR2221185.contigs.RAST.CDS.335. MetaNetX MNXR19990.
- ATP [cytosol] + Cu2+ [cytosol] + H2O [cytosol] → ADP [cytosol] + Cu2+ [extracellular space] + H+ [cytosol] + phosphate [cytosol]. Copper export via ATPase (EC 3.6.3, 3.6.3.4), encoded by ERR2221185.contigs.RAST.CDS.335 or ERR2221185.contigs.RAST.CDS.146 or ERR2221185.contigs.RAST.CDS.331 or ERR2221185.contigs.RAST.CDS.330 or ERR2221185.contigs.RAST.CDS.147 or ERR2221185.contigs.RAST.CDS.2429 or ERR2221185.contigs.RAST.CDS.123. MetaNetX MNXR19990.
- ATP [cytosol] + H2O [cytosol] + potassium [extracellular space] → ADP [cytosol] + H+ [extracellular space] + potassium [cytosol] + phosphate [cytosol]. H+/K+ Gastric/Non-Gastric P-ATPase And ABC ATPase (EC 3.6.3.10, 3.6.3.12), encoded by ERR2221185.contigs.RAST.CDS.2056 or ERR2221185.contigs.RAST.CDS.2055 or ERR2221185.contigs.RAST.CDS.2057. MetaNetX MNXR100657.
- potassium [extracellular space] ⇌ potassium [cytosol]. potassium transport via uniport reversible (facilitated diffusion), no gene assigned. MetaNetX MNXR3189.
- H+ [extracellular space] + potassium [cytosol] → H+ [cytosol] + potassium [extracellular space]. potassium proton antiporter irreversible, encoded by ERR2221185.contigs.RAST.CDS.1859 or (ERR2221185.contigs.RAST.CDS.1864 or ERR2221185.contigs.RAST.CDS.2063) or (ERR2221185.contigs.RAST.CDS.1861 or ERR2221185.contigs.RAST.CDS.2062 or ERR2221185.contigs.RAST.CDS.1860 or ERR2221185.contigs.RAST.CDS.2061).
- H+ [extracellular space] + potassium [extracellular space] + Zinc [cytosol] ⇌ H+ [cytosol] + potassium [cytosol] + Zinc [extracellular space]. Zinc transport out via antiport, no gene assigned. MetaNetX MNXR27629.

Genes: ERR2221185.contigs.RAST.CDS.1307, ERR2221185.contigs.RAST.CDS.166, ERR2221185.contigs.RAST.CDS.139, ERR2221185.contigs.RAST.CDS.2125, ERR2221185.contigs.RAST.CDS.2123, ERR2221185.contigs.RAST.CDS.2124, ERR2221185.contigs.RAST.CDS.2126, ERR2221185.contigs.RAST.CDS.138, ERR2221185.contigs.RAST.CDS.2606, ERR2221185.contigs.RAST.CDS.882, ERR2221185.contigs.RAST.CDS.1216, ERR2221185.contigs.RAST.CDS.123, ERR2221185.contigs.RAST.CDS.2429, ERR2221185.contigs.RAST.CDS.147, ERR2221185.contigs.RAST.CDS.331, ERR2221185.contigs.RAST.CDS.330, ERR2221185.contigs.RAST.CDS.146, ERR2221185.contigs.RAST.CDS.335, ERR2221185.contigs.RAST.CDS.1571, ERR2221185.contigs.RAST.CDS.1922, ERR2221185.contigs.RAST.CDS.1923, ERR2221185.contigs.RAST.CDS.1384, ERR2221185.contigs.RAST.CDS.163, ERR2221185.contigs.RAST.CDS.164, ERR2221185.contigs.RAST.CDS.1088, ERR2221185.contigs.RAST.CDS.2446, ERR2221185.contigs.RAST.CDS.272, ERR2221185.contigs.RAST.CDS.1122, ERR2221185.contigs.RAST.CDS.449, ERR2221185.contigs.RAST.CDS.493, ERR2221185.contigs.RAST.CDS.1330, ERR2221185.contigs.RAST.CDS.2141, ERR2221185.contigs.RAST.CDS.1331, ERR2221185.contigs.RAST.CDS.1047, ERR2221185.contigs.RAST.CDS.1049, ERR2221185.contigs.RAST.CDS.1048, ERR2221185.contigs.RAST.CDS.1339, ERR2221185.contigs.RAST.CDS.962, ERR2221185.contigs.RAST.CDS.2302, ERR2221185.contigs.RAST.CDS.2056, ERR2221185.contigs.RAST.CDS.2055, ERR2221185.contigs.RAST.CDS.2057, ERR2221185.contigs.RAST.CDS.1163, ERR2221185.contigs.RAST.CDS.1935, ERR2221185.contigs.RAST.CDS.1859, ERR2221185.contigs.RAST.CDS.1864, ERR2221185.contigs.RAST.CDS.2063, ERR2221185.contigs.RAST.CDS.1861, ERR2221185.contigs.RAST.CDS.2062, ERR2221185.contigs.RAST.CDS.1860, ERR2221185.contigs.RAST.CDS.2061, ERR2221185.contigs.RAST.CDS.2542, ERR2221185.contigs.RAST.CDS.1335, ERR2221185.contigs.RAST.CDS.2514, ERR2221185.contigs.RAST.CDS.2878, ERR2221185.contigs.RAST.CDS.2515, ERR2221185.contigs.RAST.CDS.1336, ERR2221185.contigs.RAST.CDS.2541, ERR2221185.contigs.RAST.CDS.1337, ERR2221185.contigs.RAST.CDS.1429, ERR2221185.contigs.RAST.CDS.71, ERR2221185.contigs.RAST.CDS.2042, ERR2221185.contigs.RAST.CDS.70, ERR2221185.contigs.RAST.CDS.2043, ERR2221185.contigs.RAST.CDS.2896, ERR2221185.contigs.RAST.CDS.2899, ERR2221185.contigs.RAST.CDS.2898, ERR2221185.contigs.RAST.CDS.2897, ERR2221185.contigs.RAST.CDS.2531, ERR2221185.contigs.RAST.CDS.126, ERR2221185.contigs.RAST.CDS.2038, ERR2221185.contigs.RAST.CDS.1517, ERR2221185.contigs.RAST.CDS.1516, ERR2221185.contigs.RAST.CDS.1515, ERR2221185.contigs.RAST.CDS.1675, ERR2221185.contigs.RAST.CDS.623, ERR2221185.contigs.RAST.CDS.1722, ERR2221185.contigs.RAST.CDS.2089, ERR2221185.contigs.RAST.CDS.813, ERR2221185.contigs.RAST.CDS.1858, ERR2221185.contigs.RAST.CDS.2569, ERR2221185.contigs.RAST.CDS.1552, ERR2221185.contigs.RAST.CDS.1826, ERR2221185.contigs.RAST.CDS.1825, ERR2221185.contigs.RAST.CDS.2713